Path2Models BMID000000140459: Glyoxylate and dicarboxylate metabolism
Organism: Bifidobacterium longum (strain NCC 2705)
18 reactions and 17 genes.
The model assigns no subsystems; reactions are grouped by the KEGG pathway of their KEGG reaction, so a group may be only a fragment of its pathway. Arrows are two-way because the pipeline did not curate directions.

1. isocitrate hydro-lyase (cis-aconitate-forming) (MNXR30609_i), EC 4.2.1.3
   H2O + cis-aconitate(3-) ⇌ isocitrate(3-)  (intracellular)
   Genes: BL1397

2. citrate hydro-lyase (cis-aconitate-forming) (MNXR443_i), EC 4.2.1.3, 4.2.1.4
   H2O + cis-aconitate(3-) ⇌ citrate  (intracellular)
   Genes: BL1397 or MetaCyc_GI1E_238_MONOMER

3. acetyl-CoA:oxaloacetate C-acetyltransferase (thioester-hydrolysing) (MNXR1298_i), EC 2.3.3.1, 2.3.3.3, 4.1.3.7
   H2O + acetyl-CoA(4-) + oxaloacetate ⇌ H(+) + CoA + citrate  (intracellular)
   Genes: BL1733 or MetaCyc_GI1E_1718_MONOMER

4. L-Glutamate:ammonia ligase (ADP-forming) (MNXR32767_i), EC 6.3.1.2
   H(+) + L-glutamine zwitterion + ADP + phosphate ⇌ NH4(+) + ATP + L-glutamate  (intracellular)
   Genes: BL1076 or BL1302 or MetaCyc_GI1E_142_MONOMER or MetaCyc_GI1E_744_MONOMER

5. L-glutamate:ferredoxin oxidoreductase (transaminating) (MNXR35431_i), EC 1.4.7.1
   2 H(+) + 2 reduced ferredoxin + 2-oxoglutarate + L-glutamine zwitterion ⇌ 2 oxidized ferredoxin + 2 L-glutamate  (intracellular)
   Genes: MetaCyc_GI1E_499_MONOMER

6. glycine synthase (MNXR2758_i), EC 1.4.4.2, 1.8.1.4, 2.1.2.10
   glycine + (6S)-5,6,7,8-tetrahydrofolate + NAD(+) ⇌ NADH(2-) + CO(2) + NH4(+) + (6R)-5,10-methylenetetrahydrofolate  (intracellular)
   Genes: BL1221

7. 5,10-Methylenetetrahydrofolate:glycine hydroxymethyltransferase (MNXR2619_i), EC 2.1.2.1
   (6R)-5,10-methylenetetrahydrofolate + H2O + glycine ⇌ L-serine + (6S)-5,6,7,8-tetrahydrofolate  (intracellular)
   Genes: BL1035 or MetaCyc_GI1E_700_MONOMER

8. L-Serine:glyoxylate aminotransferase (MNXR5465_i), EC 2.6.1.45
   L-serine + glyoxylate ⇌ glycine + 3-hydroxypyruvate  (intracellular)
   Genes: BL1035

9. D-Glycerate:NADP+ 2-oxidoreductase (MNXR3016_i), EC 1.1.1.79, 1.1.1.81, 1.1.1.92
   H(+) + 3-hydroxypyruvate + NADPH ⇌ D-glycerate + NADP(+)  (intracellular)

10. ATP:(R)-glycerate 3-phosphotransferase (MNXR2756_i), EC 2.7.1.31
   H(+) + 3-phospho-D-glycerate + ADP ⇌ D-glycerate + ATP  (intracellular)
   Genes: BL0845 or MetaCyc_GI1E_509_MONOMER

11. 10-Formyltetrahydrofolate amidohydrolase (MNXR2317_i), EC 3.5.1.10
   H2O + 10-formyltetrahydrofolate(2-) ⇌ H(+) + formate + (6S)-5,6,7,8-tetrahydrofolate  (intracellular)

12. N-Formyl-L-methionine amidohydrolase (MNXR7341_i), EC 3.5.1.31
   H2O + N-formyl-L-methioninate ⇌ formate + L-methionine zwitterion  (intracellular)
   Genes: MetaCyc_GI1E_342_MONOMER

13. 1,2-Ethanediol:NAD+ oxidoreductase (MNXR14888_i), EC 1.1.1.77
   H(+) + NADH(2-) + glycolaldehyde ⇌ ethylene glycol + NAD(+)  (intracellular)
   Genes: BL1673

14. (S)-malate:NAD+ oxidoreductase (MNXR3464_i), EC 1.1.1.299, 1.1.1.37, 1.1.1.38
   H(+) + NADH(2-) + oxaloacetate ⇌ NAD(+) + (S)-malate  (intracellular)

15. (S)-Malate:CoA ligase (ADP-forming) (MNXR9750_i), EC 6.2.1.9
   CoA + ATP + (S)-malate ⇌ (S)-malyl-CoA + ADP + phosphate  (intracellular)

16. (3S)-3-carboxy-3-hydroxypropanoyl-CoA glyoxylate-lyase (acetyl-CoA-forming) (MNXR7109_i), EC 4.1.3.24
   acetyl-CoA(4-) + glyoxylate ⇌ (S)-malyl-CoA  (intracellular)

17. 2-Phosphoglycolate phosphohydrolase (MNXR4193_i), EC 3.1.3.18
   H2O + 2-phosphonatoglycolate(3-) ⇌ glycolate + phosphate  (intracellular)
   Genes: BL0744

18. (3R)-3-Hydroxybutanoyl-CoA hydro-lyase (MNXR154_i), EC 1.1.1.36, 4.2.1.55
   H2O + crotonoyl-CoA(4-) ⇌ (R)-3-hydroxybutanoyl-CoA(4-)  (intracellular)